A KEGG organism pathway
Organism: Epinephelus lanceolatus (giant grouper) (Eukaryotes > Animals > Fishes > other Teleostei) (part 2 of 2)
Projected from a reference pathway through KEGG orthologs, so not all of it need apply to this organism.

Reaction sequence 2
Step 23: (S)-Hydroxyhexanoyl-CoA <=> 3-Oxohexanoyl-CoA. (S)-Hydroxyhexanoyl-CoA + NAD+ <=> 3-Oxohexanoyl-CoA + NADH + H+ (R04748, EC 1.1.1.211, 1.1.1.35). Catalysed by 3-hydroxyacyl-CoA dehydrogenase: hadh, 117264646, 117264647; enoyl-CoA hydratase / 3-hydroxyacyl-CoA dehydrogenase / 3,2-trans-enoyl-CoA isomerase: ehhadh; enoyl-CoA hydratase / long-chain 3-hydroxyacyl-CoA dehydrogenase: hadhab, hadhaa.
Step 24: 3-Oxohexanoyl-CoA <=> Butanoyl-CoA + Acetyl-CoA. Acetyl-CoA + Butanoyl-CoA <=> CoA + 3-Oxohexanoyl-CoA (R01177, EC 2.3.1.16, 2.3.1.9). Catalysed by acetyl-CoA C-acetyltransferase: acat2 (117270848), acat1 (117272879); acetyl-CoA acyltransferase 2: acaa2; acetyl-CoA acyltransferase: hadhb; acetyl-CoA acyltransferase 1: acaa1.
Step 25: Butanoyl-CoA <=> Crotonoyl-CoA. Butanoyl-CoA + FAD <=> FADH2 + Crotonoyl-CoA (R01175, EC 1.3.3.6, 1.3.8.1, 1.3.8.7). Catalysed by acyl-CoA oxidase: acox3, acox1; butyryl-CoA dehydrogenase: acads; acyl-CoA dehydrogenase: acadm; short-chain 2-methylacyl-CoA dehydrogenase: acadsb.
Step 26: Crotonoyl-CoA <=> (S)-3-Hydroxybutanoyl-CoA. (S)-3-Hydroxybutanoyl-CoA <=> Crotonoyl-CoA + H2O (R03026, EC 4.2.1.17). Catalysed by enoyl-CoA hydratase: echs1; enoyl-CoA hydratase / 3-hydroxyacyl-CoA dehydrogenase / 3,2-trans-enoyl-CoA isomerase: ehhadh; enoyl-CoA hydratase / long-chain 3-hydroxyacyl-CoA dehydrogenase: hadhab, hadhaa.
Step 27: (S)-3-Hydroxybutanoyl-CoA <=> Acetoacetyl-CoA. (S)-3-Hydroxybutanoyl-CoA + NAD+ <=> Acetoacetyl-CoA + NADH + H+ (R01975, EC 1.1.1.35). Catalysed by 3-hydroxyacyl-CoA dehydrogenase: hadh, 117264646, 117264647; enoyl-CoA hydratase / 3-hydroxyacyl-CoA dehydrogenase / 3,2-trans-enoyl-CoA isomerase: ehhadh.
Step 28: Acetoacetyl-CoA <=> Acetyl-CoA. 2 Acetyl-CoA <=> CoA + Acetoacetyl-CoA (R00238, EC 2.3.1.16, 2.3.1.9). Catalysed by acetyl-CoA C-acetyltransferase: acat2, acat1; acetyl-CoA acyltransferase 2: acaa2; acetyl-CoA acyltransferase: hadhb; acetyl-CoA acyltransferase 1: acaa1.

Reaction sequence 3
Step 1: Acyl-CoA + Acetyl-CoA => 3-Oxoacyl-CoA. Acyl-CoA + Acetyl-CoA <=> CoA + 3-Oxoacyl-CoA (R00391, EC 2.3.1.16). Catalysed by acetyl-CoA acyltransferase 2: acaa2; acetyl-CoA acyltransferase: hadhb.
Step 2: 3-Oxoacyl-CoA => (3S)-3-Hydroxyacyl-CoA. (3S)-3-Hydroxyacyl-CoA + NAD+ <=> 3-Oxoacyl-CoA + NADH + H+ (R01778, EC 1.1.1.211, 1.1.1.35). Catalysed by 3-hydroxyacyl-CoA dehydrogenase: hadh, 117264646, 117264647; enoyl-CoA hydratase / long-chain 3-hydroxyacyl-CoA dehydrogenase: hadhab, hadhaa.
Step 3: (3S)-3-Hydroxyacyl-CoA => trans-2,3-Dehydroacyl-CoA. (3S)-3-Hydroxyacyl-CoA <=> trans-2,3-Dehydroacyl-CoA + H2O (R02685, EC 4.2.1.17). Catalysed by enoyl-CoA hydratase: echs1; enoyl-CoA hydratase / long-chain 3-hydroxyacyl-CoA dehydrogenase: hadhab, hadhaa.
Step 4: trans-2,3-Dehydroacyl-CoA => Acyl-CoA. Acyl-CoA + NADP+ <=> trans-2,3-Dehydroacyl-CoA + NADPH + H+ (R07162, EC 1.3.1.38). Catalysed by mitochondrial enoyl-[acyl-carrier protein] reductase / trans-2-enoyl-CoA reductase: mecr.
Step 5: From the substrate of step 1: Butanoyl-CoA + Acetyl-CoA <=> 3-Oxohexanoyl-CoA. Reaction R01177 (acat2, acat1, acaa2, hadhb, acaa1), as in step 24 of reaction sequence 2.
Step 6: 3-Oxohexanoyl-CoA <=> (S)-Hydroxyhexanoyl-CoA. Reaction R04748 (hadh, 117264646, 117264647, ehhadh, hadhab, hadhaa), as in step 23 of reaction sequence 2.
Step 7: (S)-Hydroxyhexanoyl-CoA <=> trans-Hex-2-enoyl-CoA. Reaction R04749 (echs1, ehhadh, hadhab, hadhaa), as in step 22 of reaction sequence 2.
Step 8: trans-Hex-2-enoyl-CoA => Hexanoyl-CoA. trans-Hex-2-enoyl-CoA + NADPH + H+ <=> Hexanoyl-CoA + NADP+ (R06985, EC 1.3.1.38). Catalysed by mitochondrial enoyl-[acyl-carrier protein] reductase / trans-2-enoyl-CoA reductase: mecr.
Step 9: Hexanoyl-CoA + Acetyl-CoA <=> 3-Oxooctanoyl-CoA. Reaction R04747 (acaa2, hadhb, acaa1), as in step 20 of reaction sequence 2.
Step 10: 3-Oxooctanoyl-CoA <=> (S)-3-Hydroxyoctanoyl-CoA. Reaction R04745 (hadh, 117264646, 117264647, ehhadh, hadhab, hadhaa), as in step 19 of reaction sequence 2.
Step 11: (S)-3-Hydroxyoctanoyl-CoA <=> trans-Oct-2-enoyl-CoA. Reaction R04746 (echs1, ehhadh, hadhab, hadhaa), as in step 18 of reaction sequence 2.
Step 12: trans-Oct-2-enoyl-CoA => Octanoyl-CoA. Octanoyl-CoA + NADP+ <=> trans-Oct-2-enoyl-CoA + NADPH + H+ (R03776, EC 1.3.1.38). Catalysed by mitochondrial enoyl-[acyl-carrier protein] reductase / trans-2-enoyl-CoA reductase: mecr.
Step 13: Octanoyl-CoA + Acetyl-CoA <=> 3-Oxodecanoyl-CoA. Reaction R03778 (acaa2, hadhb, acaa1), as in step 16 of reaction sequence 2.
Step 14: 3-Oxodecanoyl-CoA <=> (S)-Hydroxydecanoyl-CoA. Reaction R04743 (hadh, 117264646, 117264647, ehhadh, hadhab, hadhaa), as in step 15 of reaction sequence 2.
Step 15: (S)-Hydroxydecanoyl-CoA <=> trans-Dec-2-enoyl-CoA. Reaction R04744 (echs1, ehhadh, hadhab, hadhaa), as in step 14 of reaction sequence 2.
Step 16: trans-Dec-2-enoyl-CoA => Decanoyl-CoA. Decanoyl-CoA + NADP+ <=> trans-Dec-2-enoyl-CoA + NADPH + H+ (R04753, EC 1.3.1.38). Catalysed by mitochondrial enoyl-[acyl-carrier protein] reductase / trans-2-enoyl-CoA reductase: mecr.
Step 17: Decanoyl-CoA + Acetyl-CoA <=> 3-Oxododecanoyl-CoA. Reaction R04742 (acaa2, hadhb, acaa1), as in step 12 of reaction sequence 2.
Step 18: 3-Oxododecanoyl-CoA <=> (S)-3-Hydroxydodecanoyl-CoA. Reaction R04741 (hadh, 117264646, 117264647, ehhadh, hadhab, hadhaa), as in step 11 of reaction sequence 2.
Step 19: (S)-3-Hydroxydodecanoyl-CoA <=> 2-trans-Dodecenoyl-CoA. Reaction R04170 (echs1, ehhadh, hadhab, hadhaa), as in step 10 of reaction sequence 2.
Step 20: 2-trans-Dodecenoyl-CoA => Lauroyl-CoA. Lauroyl-CoA + NADP+ <=> 2-trans-Dodecenoyl-CoA + NADPH + H+ (R03856, EC 1.3.1.38). Catalysed by mitochondrial enoyl-[acyl-carrier protein] reductase / trans-2-enoyl-CoA reductase: mecr.
Step 21: Lauroyl-CoA + Acetyl-CoA <=> 3-Oxotetradecanoyl-CoA. Reaction R03858 (acaa2, hadhb, acaa1), as in step 8 of reaction sequence 2.
Step 22: 3-Oxotetradecanoyl-CoA <=> (S)-3-Hydroxytetradecanoyl-CoA. Reaction R04739 (hadh, 117264646, 117264647, ehhadh, hadhab, hadhaa), as in step 7 of reaction sequence 2.
Step 23: (S)-3-Hydroxytetradecanoyl-CoA <=> trans-Tetradec-2-enoyl-CoA. Reaction R04740 (echs1, ehhadh, hadhab, hadhaa), as in step 6 of reaction sequence 2.
Step 24: trans-Tetradec-2-enoyl-CoA => Tetradecanoyl-CoA. Tetradecanoyl-CoA + NADP+ <=> trans-Tetradec-2-enoyl-CoA + NADPH + H+ (R03989, EC 1.3.1.38). Catalysed by mitochondrial enoyl-[acyl-carrier protein] reductase / trans-2-enoyl-CoA reductase: mecr.
Step 25: Tetradecanoyl-CoA + Acetyl-CoA <=> 3-Oxopalmitoyl-CoA. Reaction R03991 (acaa2, hadhb, acaa1), as in step 4 of reaction sequence 2.
Step 26: 3-Oxopalmitoyl-CoA <=> (S)-3-Hydroxyhexadecanoyl-CoA. Reaction R04737 (hadh, 117264646, 117264647, ehhadh, hadhab, hadhaa), as in step 3 of reaction sequence 2.
Step 27: (S)-3-Hydroxyhexadecanoyl-CoA <=> trans-Hexadec-2-enoyl-CoA. Reaction R04738 (echs1, ehhadh, hadhab, hadhaa), as in step 2 of reaction sequence 2.
Step 28: trans-Hexadec-2-enoyl-CoA => Palmitoyl-CoA. Palmitoyl-CoA + NADP+ <=> trans-Hexadec-2-enoyl-CoA + NADPH + H+ (R01278, EC 1.3.1.38). Catalysed by mitochondrial enoyl-[acyl-carrier protein] reductase / trans-2-enoyl-CoA reductase: mecr.

Reaction sequence 4
Step 1: (6Z,9Z,12Z,15Z,18Z,21Z)-Tetracosahexaenoyl-CoA => (2E,6Z,9Z,12Z,15Z,18Z,21Z)-Tetracosaheptaenoyl-CoA. (6Z,9Z,12Z,15Z,18Z,21Z)-Tetracosahexaenoyl-CoA + Oxygen <=> (2E,6Z,9Z,12Z,15Z,18Z,21Z)-Tetracosaheptaenoyl-CoA + Hydrogen peroxide (R07934, EC 1.3.3.6). Catalysed by acyl-CoA oxidase: acox3, acox1.
Step 2: (2E,6Z,9Z,12Z,15Z,18Z,21Z)-Tetracosaheptaenoyl-CoA => (3R,6Z,9Z,12Z,15Z,18Z,21Z)-3-Hydroxytetracosahexaenoyl-CoA. (3R,6Z,9Z,12Z,15Z,18Z,21Z)-3-Hydroxytetracosahexaenoyl-CoA <=> (2E,6Z,9Z,12Z,15Z,18Z,21Z)-Tetracosaheptaenoyl-CoA + H2O (R07935, EC 4.2.1.119). Catalysed by (3R)-3-hydroxyacyl-CoA dehydrogenase / 3a,7a,12a-trihydroxy-5b-cholest-24-enoyl-CoA hydratase / enoyl-CoA hydratase 2: hsd17b4 (117252434).
Step 3: (3R,6Z,9Z,12Z,15Z,18Z,21Z)-3-Hydroxytetracosahexaenoyl-CoA => (6Z,9Z,12Z,15Z,18Z,21Z)-3-Oxotetracosahexaenoyl-CoA. (3R,6Z,9Z,12Z,15Z,18Z,21Z)-3-Hydroxytetracosahexaenoyl-CoA + NAD+ <=> (6Z,9Z,12Z,15Z,18Z,21Z)-3-Oxotetracosahexaenoyl-CoA + NADH + H+ (R07936, EC 1.1.1.-). Catalysed by (3R)-3-hydroxyacyl-CoA dehydrogenase / 3a,7a,12a-trihydroxy-5b-cholest-24-enoyl-CoA hydratase / enoyl-CoA hydratase 2: hsd17b4.
Step 4: (6Z,9Z,12Z,15Z,18Z,21Z)-3-Oxotetracosahexaenoyl-CoA => (4Z,7Z,10Z,13Z,16Z,19Z)-Docosahexaenoyl-CoA. (4Z,7Z,10Z,13Z,16Z,19Z)-Docosahexaenoyl-CoA + Acetyl-CoA <=> CoA + (6Z,9Z,12Z,15Z,18Z,21Z)-3-Oxotetracosahexaenoyl-CoA (R07937, EC 2.3.1.16, 2.3.1.176). Catalysed by acetyl-CoA acyltransferase 1: acaa1; sterol carrier protein 2: scp2a (117272207).
Step 5: New starting compound: (6Z,9Z,12Z,15Z,18Z)-Tetracosapentaenoyl-CoA => (2E,6Z,9Z,12Z,15Z,18Z)-Tetracosahexaenoyl-CoA. (6Z,9Z,12Z,15Z,18Z)-Tetracosapentaenoyl-CoA + Oxygen <=> (2E,6Z,9Z,12Z,15Z,18Z)-Tetracosahexaenoyl-CoA + Hydrogen peroxide (R07950, EC 1.3.3.6). Catalysed by acyl-CoA oxidase: acox3, acox1.
Step 6: (2E,6Z,9Z,12Z,15Z,18Z)-Tetracosahexaenoyl-CoA => (3R,6Z,9Z,12Z,15Z,18Z)-3-Hydroxytetracosapentaenoyl-CoA. (3R,6Z,9Z,12Z,15Z,18Z)-3-Hydroxytetracosapentaenoyl-CoA <=> (2E,6Z,9Z,12Z,15Z,18Z)-Tetracosahexaenoyl-CoA + H2O (R07951, EC 4.2.1.119). Catalysed by (3R)-3-hydroxyacyl-CoA dehydrogenase / 3a,7a,12a-trihydroxy-5b-cholest-24-enoyl-CoA hydratase / enoyl-CoA hydratase 2: hsd17b4.
Step 7: (3R,6Z,9Z,12Z,15Z,18Z)-3-Hydroxytetracosapentaenoyl-CoA => (6Z,9Z,12Z,15Z,18Z)-3-Oxotetracosapentaenoyl-CoA. (3R,6Z,9Z,12Z,15Z,18Z)-3-Hydroxytetracosapentaenoyl-CoA + NAD+ <=> (6Z,9Z,12Z,15Z,18Z)-3-Oxotetracosapentaenoyl-CoA + NADH + H+ (R07952, EC 1.1.1.-). Catalysed by (3R)-3-hydroxyacyl-CoA dehydrogenase / 3a,7a,12a-trihydroxy-5b-cholest-24-enoyl-CoA hydratase / enoyl-CoA hydratase 2: hsd17b4.
Step 8: (6Z,9Z,12Z,15Z,18Z)-3-Oxotetracosapentaenoyl-CoA => (4Z,7Z,10Z,13Z,16Z)-Docosapentaenoyl-CoA. (4Z,7Z,10Z,13Z,16Z)-Docosapentaenoyl-CoA + Acetyl-CoA <=> CoA + (6Z,9Z,12Z,15Z,18Z)-3-Oxotetracosapentaenoyl-CoA (R07953, EC 2.3.1.16, 2.3.1.176). Catalysed by acetyl-CoA acyltransferase 1: acaa1; sterol carrier protein 2: scp2a.

Reaction sequence 5
Step 1: Acetyl-CoA => Malonyl-CoA. ATP + Acetyl-CoA + HCO3- <=> ADP + Orthophosphate + Malonyl-CoA (R00742, EC 6.4.1.2). Catalysed by acetyl-CoA carboxylase / biotin carboxylase 1: acaca (117247320).
Step 2: Malonyl-CoA => Malonyl-[acyl-carrier protein]. Malonyl-CoA + Acyl-carrier protein <=> CoA + Malonyl-[acyl-carrier protein] (R01626, EC 2.3.1.39, 2.3.1.85). Catalysed by [acyl-carrier-protein] S-malonyltransferase: mcat (117249337); fatty acid synthase, animal type: fasn.
Step 3: From the substrate of step 1: Acetyl-CoA => Acetyl-[acyl-carrier protein]. Acetyl-CoA + Acyl-carrier protein <=> CoA + Acetyl-[acyl-carrier protein] (R01624, EC 2.3.1.85). Catalysed by fatty acid synthase, animal type: fasn.
Step 4: Acetyl-[acyl-carrier protein] + Malonyl-[acyl-carrier protein] => Acetoacetyl-[acp]. Reaction R04355 (fasn, oxsm), as in step 1 of reaction sequence 1.

Further reactions
* Hexadecanoic acid => Palmitoyl-CoA. ATP + Hexadecanoic acid + CoA <=> AMP + Palmitoyl-CoA + Diphosphate (R01280, EC 6.2.1.3). Catalysed by long-chain-fatty-acid---CoA ligase: acsl5 (117246687), acsl2 (117252103), acsl1a (117255170), 117259364, acsl4a (117260870), 117261308, acsl3b (117271382), acsl6 (117271506); long-chain-fatty-acid---CoA ligase: 117253044, acsbg2 (117254228), acsbg1 (117262244).
* Hexadecanoyl-[acp] => Hexadecanoic acid. Hexadecanoyl-[acp] + H2O <=> Acyl-carrier protein + Hexadecanoic acid (R01706, EC 2.3.1.85). Catalysed by fatty acid synthase, animal type: fasn.
* Hexadecanoyl-[acp] => 3-Oxostearoyl-[acp]. Hexadecanoyl-[acp] + Malonyl-[acyl-carrier protein] <=> 3-Oxostearoyl-[acp] + Acyl-carrier protein + CO2 (R07762, EC 2.3.1.179). Catalysed by 3-oxoacyl-[acyl-carrier-protein] synthase II: oxsm.
* 3-Oxostearoyl-CoA => 3-Hydroxyoctadecanoyl-CoA. 3-Oxostearoyl-CoA + NADPH + H+ <=> 3-Hydroxyoctadecanoyl-CoA + NADP+ (R07759, EC 1.1.1.330). Catalysed by 17beta-estradiol 17-dehydrogenase / very-long-chain 3-oxoacyl-CoA reductase: hsd17b12b (117254100), hsd17b12a (117262158), hsd20b2 (117272257).
* 3-Hydroxyoctadecanoyl-CoA => (2E)-Octadecenoyl-CoA. 3-Hydroxyoctadecanoyl-CoA <=> (2E)-Octadecenoyl-CoA + H2O (R07760, EC 4.2.1.134). Catalysed by very-long-chain (3R)-3-hydroxyacyl-CoA dehydratase: hacd4 (117246049), hacd2 (117251579), 117258695, 117262276, hacd3 (117262287), hacd1 (117264892).
* (2E)-Octadecenoyl-CoA => Stearoyl-CoA. (2E)-Octadecenoyl-CoA + NADPH + H+ <=> Stearoyl-CoA + NADP+ (R07761, EC 1.3.1.93). Catalysed by very-long-chain enoyl-CoA reductase: tecrb (117255374), tecrl2a (117264704), tecra (117268496).
* Links Stearoyl-CoA and Oleoyl-CoA. Stearoyl-CoA + 2 Ferrocytochrome b5 + Oxygen + 2 H+ <=> Oleoyl-CoA + 2 Ferricytochrome b5 + 2 H2O (R02222, EC 1.14.19.1). Catalysed by stearoyl-CoA desaturase (Delta-9 desaturase): scd (117247398), scdb (117248382).
* Linoleoyl-CoA => gamma-Linolenoyl-CoA. Linoleoyl-CoA + 2 Ferrocytochrome b5 + Oxygen + 2 H+ <=> gamma-Linolenoyl-CoA + 2 Ferricytochrome b5 + 2 H2O (R03814, EC 1.14.19.3). Catalysed by acyl-CoA 6-desaturase (Delta-6 desaturase): fads2 (117262279).
* (9Z,12Z,15Z)-Octadecatrienoyl-CoA => (6Z,9Z,12Z,15Z)-Octadecatetraenoyl-CoA. (9Z,12Z,15Z)-Octadecatrienoyl-CoA + 2 Ferrocytochrome b5 + Oxygen + 2 H+ <=> (6Z,9Z,12Z,15Z)-Octadecatetraenoyl-CoA + 2 Ferricytochrome b5 + 2 H2O (R07933, EC 1.14.19.3). Catalysed by acyl-CoA 6-desaturase (Delta-6 desaturase): fads2.
* Oleoyl-CoA => (6Z,9Z)-Octadecadienoyl-CoA. Oleoyl-CoA + 2 Ferrocytochrome b5 + Oxygen + 2 H+ <=> (6Z,9Z)-Octadecadienoyl-CoA + 2 Ferricytochrome b5 + 2 H2O (R12167, EC 1.14.19.3). Catalysed by acyl-CoA 6-desaturase (Delta-6 desaturase): fads2.
* L-Palmitoylcarnitine => Palmitoyl-CoA. Palmitoyl-CoA + L-Carnitine <=> CoA + L-Palmitoylcarnitine (R01923, EC 2.3.1.21). Catalysed by carnitine O-palmitoyltransferase 1, liver isoform: 117247075, cpt1ab (117262087), cpt1b (117262633), cpt1a2b (117268343); carnitine O-palmitoyltransferase 2: cpt2 (117254507).
* (9Z,12Z,15Z,18Z,21Z)-Tetracosapentaenoyl-CoA => (6Z,9Z,12Z,15Z,18Z,21Z)-Tetracosahexaenoyl-CoA. (9Z,12Z,15Z,18Z,21Z)-Tetracosapentaenoyl-CoA + 2 Ferrocytochrome b5 + Oxygen + 2 H+ <=> (6Z,9Z,12Z,15Z,18Z,21Z)-Tetracosahexaenoyl-CoA + 2 Ferricytochrome b5 + 2 H2O (R11110, EC 1.14.19.3). Catalysed by acyl-CoA 6-desaturase (Delta-6 desaturase): fads2.
* (9Z,12Z,15Z,18Z)-Tetracosatetraenoyl-CoA => (6Z,9Z,12Z,15Z,18Z)-Tetracosapentaenoyl-CoA. (9Z,12Z,15Z,18Z)-Tetracosatetraenoyl-CoA + 2 Ferrocytochrome b5 + Oxygen + 2 H+ <=> (6Z,9Z,12Z,15Z,18Z)-Tetracosapentaenoyl-CoA + 2 Ferricytochrome b5 + 2 H2O (R11111, EC 1.14.19.3). Catalysed by acyl-CoA 6-desaturase (Delta-6 desaturase): fads2.
* Icosenoyl-CoA => (8Z,11Z)-Icosadienoyl-CoA. Icosenoyl-CoA + 2 Ferrocytochrome b5 + Oxygen + 2 H+ <=> (8Z,11Z)-Icosadienoyl-CoA + 2 Ferricytochrome b5 + 2 H2O (R12168, EC 1.14.19.3). Catalysed by acyl-CoA 6-desaturase (Delta-6 desaturase): fads2.
* (11Z,14Z,17Z)-Icosatrienoyl-CoA => (8Z,11Z,14Z,17Z)-Icosatetraenoyl-CoA. (11Z,14Z,17Z)-Icosatrienoyl-CoA + 2 Ferrocytochrome b5 + Oxygen + 2 H+ <=> (8Z,11Z,14Z,17Z)-Icosatetraenoyl-CoA + 2 Ferricytochrome b5 + 2 H2O (R12170, EC 1.14.19.3). Catalysed by acyl-CoA 6-desaturase (Delta-6 desaturase): fads2.
* (11Z,14Z)-Icosadienoyl-CoA => 8,11,14-Eicosatrienoyl-CoA. (11Z,14Z)-Icosadienoyl-CoA + 2 Ferrocytochrome b5 + Oxygen + 2 H+ <=> 8,11,14-Eicosatrienoyl-CoA + 2 Ferricytochrome b5 + 2 H2O (R12171, EC 1.14.19.3). Catalysed by acyl-CoA 6-desaturase (Delta-6 desaturase): fads2.
* Malonate => Malonyl-CoA. ATP + Malonate + CoA <=> AMP + Diphosphate + Malonyl-CoA (R12300, EC 6.2.1.76, 6.2.1.-). Catalysed by malonyl-CoA/methylmalonyl-CoA synthetase: acsf3 (117259984).

Other genes on the map
* elovl5 (117248502): elongation of very long chain fatty acids protein 5 [K10244; EC 2.3.1.199]
* elovl1b (117253403): elongation of very long chain fatty acids protein 1 [K10247; EC 2.3.1.199]
* elovl1a (117263239): elongation of very long chain fatty acids protein 1 [K10247; EC 2.3.1.199]
* elovl8b (117253780): elongation of very long chain fatty acids protein 4 [K10249; EC 2.3.1.199]
* 117253781: elongation of very long chain fatty acids protein 4 [K10249; EC 2.3.1.199]
* 117253782: elongation of very long chain fatty acids protein 4 [K10249; EC 2.3.1.199]
* elovl4a (117266249): elongation of very long chain fatty acids protein 4 [K10249; EC 2.3.1.199]
* 117271271: elongation of very long chain fatty acids protein 4 [K10249; EC 2.3.1.199]
* elovl8a (117271718): elongation of very long chain fatty acids protein 4 [K10249; EC 2.3.1.199]
* elovl7a (117252821): elongation of very long chain fatty acids protein 7 [K10250; EC 2.3.1.199]
* hsd17b8 (117263188): estradiol 17-beta-dehydrogenase 8 [K13370; EC 1.1.1.62, 1.1.1.239]

The pathway described above: Fatty acid metabolism - Epinephelus lanceolatus (giant grouper)
KEGG pathway ely01212

Modules complete in this genome
* beta-Oxidation, acyl-CoA synthesis (M00086)
* Fatty acid elongation in endoplasmic reticulum (M00415)
* Fatty acid biosynthesis, initiation (M00082)
* Fatty acid biosynthesis, elongation (M00083)
* Fatty acid elongation in mitochondria (M00085)
* beta-Oxidation (M00087)
* beta-Oxidation, peroxisome, VLCFA (M00861)
* Fatty acid biosynthesis in mitochondria, animals (M00873)
